output (mishakula-group/BioEMMA_article): cardiolipin biosynthesis I
Organism: an organism or community that the file does not name
34 reactions and 6 genes.

1. CDPdiacylglycerol:sn-glycerol-3-phosphate 3-phosphatidyltransferase, EC 2.7.8.5
   Glycerol-3-phosphate + CDP-diacylglycerol <-> CMP + Phosphatidylglycerophosphate  (cytosol)
   Genes: BJKHBEAE_00079

2. Phosphatidylglycerophosphate phosphohydrolase, EC 3.1.3.27
   H2O + Phosphatidylglycerophosphate -> Phosphate + H+ + Phosphatidylglycerol  (cytosol)
   Genes: BJKHBEAE_01144 or BJKHBEAE_02484 or BJKHBEAE_02922

3. cardiolipin synthase, EC 2.7.8.41
   2 Phosphatidylglycerol <-> Glycerol + Cardiolipin  (cytosol)
   Genes: BJKHBEAE_00614 or BJKHBEAE_02953

4. Phosphatidylglycerol phosphate phosphatase (Ecoli), EC 3.1.3.27
   H2O + Phosphatidylglycerophosphate -> Phosphate + H+ + Phospatidylglycerol (Ecoli)  (cytosol)
   Genes: BJKHBEAE_01144 or BJKHBEAE_02484 or BJKHBEAE_02922

5. Phosphatidylglycerol synthase (n-C12:0), EC 2.7.8.5
   Glycerol-3-phosphate + CDP-1,2-didodecanoylglycerol -> CMP + Phosphatidylglycerophosphate didodecanoyl  (cytosol)
   Genes: BJKHBEAE_00079

6. phosphatidylglycerol phosphate phosphatase (n-C14:0), EC 3.1.3.27
   H2O + Phosphatidylglycerophosphate didodecanoyl -> Phosphate + H+ + Phosphatidylglycerol didodecanoyl  (cytosol)
   Genes: BJKHBEAE_01144 or BJKHBEAE_02484 or BJKHBEAE_02922

7. Phosphatidylglycerol synthase (n-C14:0), EC 2.7.8.5
   Glycerol-3-phosphate + CDP-1,2-ditetradecanoylglycerol -> CMP + Phosphatidylglycerophosphate ditetradecanoyl  (cytosol)
   Genes: BJKHBEAE_00079

8. phosphatidylglycerol phosphate phosphatase (n-C14:0), EC 3.1.3.27
   H2O + Phosphatidylglycerophosphate ditetradecanoyl -> Phosphate + H+ + Phosphatidylglycerol ditetradecanoyl  (cytosol)
   Genes: BJKHBEAE_01144 or BJKHBEAE_02484 or BJKHBEAE_02922

9. Phosphatidylglycerol synthase (n-C14:1), EC 2.7.8.5
   Glycerol-3-phosphate + CDP-1,2-ditetradec-7-enoylglycerol -> CMP + Phosphatidylglycerophosphate ditetradec-7-enoyl  (cytosol)
   Genes: BJKHBEAE_00079

10. phosphatidylglycerol phosphate phosphatase (n-C14:1), EC 3.1.3.27
   H2O + Phosphatidylglycerophosphate ditetradec-7-enoyl -> Phosphate + H+ + Phosphatidylglycerol ditetradec-7-enoyl  (cytosol)
   Genes: BJKHBEAE_01144 or BJKHBEAE_02484 or BJKHBEAE_02922

11. Phosphatidylglycerol synthase (n-C16:0), EC 2.7.8.5
   Glycerol-3-phosphate + CDP-1,2-dihexadecanoylglycerol -> CMP + Phosphatidylglycerophosphate dihexadecanoyl  (cytosol)
   Genes: BJKHBEAE_00079

12. phosphatidylglycerol phosphate phosphatase (n-C16:0), EC 3.1.3.27
   H2O + Phosphatidylglycerophosphate dihexadecanoyl -> Phosphate + H+ + Phosphatidylglycerol dihexadecanoyl  (cytosol)
   Genes: BJKHBEAE_01144 or BJKHBEAE_02484 or BJKHBEAE_02922

13. Phosphatidylglycerol synthase (n-C16:1), EC 2.7.8.5
   Glycerol-3-phosphate + CDP-1,2-dihexadec-9-enoylglycerol -> CMP + Phosphatidylglycerophosphate dihexadec-9-enoyl  (cytosol)
   Genes: BJKHBEAE_00079

14. phosphatidylglycerol phosphate phosphatase (n-C16:1), EC 3.1.3.27
   H2O + Phosphatidylglycerophosphate dihexadec-9-enoyl -> Phosphate + H+ + Phosphatidylglycerol dihexadec-9-enoyl  (cytosol)
   Genes: BJKHBEAE_01144 or BJKHBEAE_02484 or BJKHBEAE_02922

15. Phosphatidylglycerol synthase (n-C18:0), EC 2.7.8.5
   Glycerol-3-phosphate + CDP-1,2-dioctadecanoylglycerol -> CMP + Phosphatidylglycerophosphate dioctadecanoyl  (cytosol)
   Genes: BJKHBEAE_00079

16. phosphatidylglycerol phosphate phosphatase (n-C18:0), EC 3.1.3.27
   H2O + Phosphatidylglycerophosphate dioctadecanoyl -> Phosphate + H+ + Phosphatidylglycerol dioctadecanoyl  (cytosol)
   Genes: BJKHBEAE_01144 or BJKHBEAE_02484 or BJKHBEAE_02922

17. Phosphatidylglycerol synthase (n-C18:1), EC 2.7.8.5
   Glycerol-3-phosphate + CDP-1,2-dioctadec-11-enoylglycerol -> CMP + Phosphatidylglycerophosphate dioctadec-11-enoyl  (cytosol)
   Genes: BJKHBEAE_00079

18. phosphatidylglycerol phosphate phosphatase (n-C18:1), EC 3.1.3.27
   H2O + Phosphatidylglycerophosphate dioctadec-11-enoyl -> Phosphate + H+ + Phosphatidylglycerol dioctadec-11-enoyl  (cytosol)
   Genes: BJKHBEAE_01144 or BJKHBEAE_02484 or BJKHBEAE_02922

19. isoheptadecanoyl-CDPdiacylglycerol:sn-glycerol-3-phosphate 3-phosphatidyltransferase, EC 2.7.8.5
   Glycerol-3-phosphate + CDP-1,2-diisoheptadecanoylglycerol <-> CMP + Diisoheptadecanoylphosphatidylglycerophosphate  (cytosol)
   Genes: BJKHBEAE_00079

20. isoheptadecanoyl-Phosphatidylglycerophosphate phosphohydrolase, EC 3.1.3.27
   H2O + Diisoheptadecanoylphosphatidylglycerophosphate -> Phosphate + H+ + Diisoheptadecanoylphosphatidylglycerol  (cytosol)
   Genes: BJKHBEAE_01144 or BJKHBEAE_02484 or BJKHBEAE_02922

21. anteisoheptadecanoyl-CDPdiacylglycerol:sn-glycerol-3-phosphate 3-phosphatidyltransferase, EC 2.7.8.5
   Glycerol-3-phosphate + CDP-1,2-dianteisoheptadecanoylglycerol <-> CMP + Dianteisoheptadecanoylphosphatidylglycerophosphate  (cytosol)
   Genes: BJKHBEAE_00079

22. anteisoheptadecanoyl-Phosphatidylglycerophosphate phosphohydrolase, EC 3.1.3.27
   H2O + Dianteisoheptadecanoylphosphatidylglycerophosphate -> Phosphate + H+ + Dianteisoheptadecanoylphosphatidylglycerol  (cytosol)
   Genes: BJKHBEAE_01144 or BJKHBEAE_02484 or BJKHBEAE_02922

23. isotetradecanoyl-CDPdiacylglycerol:sn-glycerol-3-phosphate 3-phosphatidyltransferase, EC 2.7.8.5
   Glycerol-3-phosphate + CDP-1,2-diisotetradecanoylglycerol <-> CMP + Diisotetradecanoylphosphatidylglycerophosphate  (cytosol)
   Genes: BJKHBEAE_00079

24. isotetradecanoyl-Phosphatidylglycerophosphate phosphohydrolase, EC 3.1.3.27
   H2O + Diisotetradecanoylphosphatidylglycerophosphate -> Phosphate + H+ + Diisotetradecanoylphosphatidylglycerol  (cytosol)
   Genes: BJKHBEAE_01144 or BJKHBEAE_02484 or BJKHBEAE_02922

25. isopentadecanoyl-CDPdiacylglycerol:sn-glycerol-3-phosphate 3-phosphatidyltransferase, EC 2.7.8.5
   Glycerol-3-phosphate + CDP-1,2-diisopentadecanoylglycerol <-> CMP + Diisopentadecanoylphosphatidylglycerophosphate  (cytosol)
   Genes: BJKHBEAE_00079

26. isopentadecanoyl-Phosphatidylglycerophosphate phosphohydrolase, EC 3.1.3.27
   H2O + Diisopentadecanoylphosphatidylglycerophosphate -> Phosphate + H+ + Diisopentadecanoylphosphatidylglycerol  (cytosol)
   Genes: BJKHBEAE_01144 or BJKHBEAE_02484 or BJKHBEAE_02922

27. anteisopentadecanoyl-CDPdiacylglycerol:sn-glycerol-3-phosphate 3-phosphatidyltransferase, EC 2.7.8.5
   Glycerol-3-phosphate + CDP-1,2-dianteisopentadecanoylglycerol <-> CMP + Dianteisopentadecanoylphosphatidylglycerophosphate  (cytosol)
   Genes: BJKHBEAE_00079

28. anteisopentadecanoyl-Phosphatidylglycerophosphate phosphohydrolase, EC 3.1.3.27
   H2O + Dianteisopentadecanoylphosphatidylglycerophosphate -> Phosphate + H+ + Dianteisopentadecanoylphosphatidylglycerol  (cytosol)
   Genes: BJKHBEAE_01144 or BJKHBEAE_02484 or BJKHBEAE_02922

29. isohexadecanoyl-CDPdiacylglycerol:sn-glycerol-3-phosphate 3-phosphatidyltransferase, EC 2.7.8.5
   Glycerol-3-phosphate + CDP-1,2-diisohexadecanoylglycerol <-> CMP + Diisohexadecanoylphosphatidylglycerophosphate  (cytosol)
   Genes: BJKHBEAE_00079

30. isohexadecanoyl-Phosphatidylglycerophosphate phosphohydrolase, EC 3.1.3.27
   H2O + Diisohexadecanoylphosphatidylglycerophosphate -> Phosphate + H+ + Diisohexadecanoylphosphatidylglycerol  (cytosol)
   Genes: BJKHBEAE_01144 or BJKHBEAE_02484 or BJKHBEAE_02922

31. PGP phosphatase, EC 3.1.3.27
   H2O + phosphatidylglycerolphosphate (1-oleoyl, 2-palmitoyl) -> Phosphate + (2S)-2,3-dihydroxypropyl (2R)-2-(hexadecanoyloxy)-3-[(9Z)-octadec-9-enoyloxy]propyl phosphate  (cytosol)
   Genes: BJKHBEAE_01144 or BJKHBEAE_02484 or BJKHBEAE_02922

32. phosphatidylglycerol phosphatase, EC 3.1.3.27
   H2O + phosphatidylglycerolphosphate (1,2-di-stearoyl) -> Phosphate + phosphatidylglycerol (dioctadecanoyl, n-C18:0)  (cytosol)
   Genes: BJKHBEAE_01144 or BJKHBEAE_02484 or BJKHBEAE_02922

33. phosphatidylglycerol phosphatase, EC 3.1.3.27
   H2O + 1,2-dipalmitoyl-phosphatidylglycerol-phosphate -> Phosphate + (2R)-2,3-bis(hexadecanoyloxy)propyl (2S)-2,3-dihydroxypropyl phosphate  (cytosol)
   Genes: BJKHBEAE_01144 or BJKHBEAE_02484 or BJKHBEAE_02922

34. phosphatidylglycerol phosphatase, EC 3.1.3.27
   H2O + Phosphatidylglycerophosphate (dihexadec-9-enoyl, n-C16:1) -> Phosphate + phosphatidylglycerol (dihexadec-9-enoyl, n-C16:1)  (cytosol)
   Genes: BJKHBEAE_01144 or BJKHBEAE_02484 or BJKHBEAE_02922

Genes: BJKHBEAE_00079, BJKHBEAE_01144, BJKHBEAE_02484, BJKHBEAE_02922, BJKHBEAE_00614, BJKHBEAE_02953